Cardiolipin Biosynthesis CL(a-13:0/i-18:0/i-14:0/i-16:0) (SMP0047343, PW048249)

Organism: Homo sapiens
Category: Disease

Description
Cardiolipin (CL) is an important component of the inner mitochondrial membrane where it constitutes about 20% of the total lipid composition. It is essential for the optimal function of numerous enzymes that are involved in mitochondrial energy metabolism. (Wikipedia) Cardiolipin biosynthesis occurs mainly in the mitochondria, but there also exists an alternative synthesis route for CDP-diacylglycerol that takes place in the endoplasmic reticulum. This second route may supplement this pathway. All membrane-localized enzymes are coloured dark green in the image. First, dihydroxyacetone phosphate (or glycerone phosphate) from glycolysis is used by the cytosolic enzyme glycerol-3-phosphate dehydrogenase [NAD(+)] to synthesize sn-glycerol 3-phosphate. Second, the mitochondrial outer membrane enzyme glycerol-3-phosphate acyltransferase esterifies an acyl-group to the sn-1 position of sn-glycerol 3-phosphate to form 1-acyl-sn-glycerol 3-phosphate (lysophosphatidic acid or LPA). Third, the enzyme 1-acyl-sn-glycerol-3-phosphate acyltransferase converts LPA into phosphatidic acid (PA or 1,2-diacyl-sn-glycerol 3-phosphate) by esterifying an acyl-group to the sn-2 position of the glycerol backbone. PA is then transferred to the inner mitochondrial membrane to continue cardiolipin synthesis. Fourth, magnesium-dependent phosphatidate cytidylyltransferase catalyzes the conversion of PA into CDP-diacylglycerol. Fifth, CDP-diacylglycerol--glycerol-3-phosphate 3-phosphatidyltransferase synthesizes phosphatidylglycerophosphate (PGP). Sixth, phosphatidylglycerophosphatase and protein-tyrosine phosphatase dephosphorylates PGP to form phosphatidylglycerol (PG). Last, cardiolipin synthase catalyzes the synthesis of cardiolipin by transferring a phosphatidyl group from a second CDP-diacylglycerol to PG. It requires a divalent metal cation cofactor. Newly synthesized cardiolipins undergo remodeling, a process carried out by the enzyme tafazzin. A mutated tafazzin gene disrupts this post-synthetic remodeling and causes Barth syndrome (BTHS), an X-linked human disease (PMID: 16973164). BTHS patients seem to lack acyl specificity and consequently, many potential cardiolipin species can exist (PMID: 16226238).

Reactions
1. NADH + Dihydroxyacetone phosphate + Hydrogen Ion => NAD + Glycerol 3-phosphate; catalysed by Glycerol-3-phosphate dehydrogenase [NAD(+)], cytoplasmic (GPD1)
2. Anteisotridecanoyl-CoA + Glycerol 3-phosphate => Coenzyme A + LPA(a-13:0/0:0); catalysed by Glycerol-3-phosphate acyltransferase 1, mitochondrial (GPAM)
3. Isooctadecanoyl-CoA + LPA(a-13:0/0:0) => Coenzyme A + PA(a-13:0/i-18:0); catalysed by 1-acyl-sn-glycerol-3-phosphate acyltransferase epsilon (AGPAT5)
4. Cytidine triphosphate + PA(a-13:0/i-18:0) => CDP-DG(a-13:0/i-18:0) + Pyrophosphate; catalysed by Phosphatidate cytidylyltransferase 2 (CDS2); EC 2.7.7.41
5. CDP-DG(a-13:0/i-18:0) + Glycerol 3-phosphate => Cytidine monophosphate + PGP(a-13:0/i-18:0); catalysed by CDP-diacylglycerol--glycerol-3-phosphate 3-phosphatidyltransferase, mitochondrial (PGS1); EC 2.7.8.5
6. Water + PGP(a-13:0/i-18:0) => PG(a-13:0/i-18:0) + Phosphate; catalysed by Phosphatidylglycerophosphatase and protein-tyrosine phosphatase 1 (PTPMT1)
7. PG(a-13:0/i-18:0) + CDP-DG(i-14:0/i-16:0) => Cytidine monophosphate + CL(a-13:0/i-18:0/i-14:0/i-16:0); catalysed by Cardiolipin synthase (CRLS1)

Linked pathways
Glycolysis via Dihydroxyacetone phosphate

Proteins
Phosphatidate cytidylyltransferase 2 (CDS2, O95674); Cardiolipin synthase (CRLS1, Q9UJA2); CDP-diacylglycerol--glycerol-3-phosphate 3-phosphatidyltransferase, mitochondrial (PGS1, Q32NB8); Glycerol-3-phosphate acyltransferase 1, mitochondrial (GPAM, Q9HCL2); Glycerol-3-phosphate dehydrogenase [NAD(+)], cytoplasmic (GPD1, P21695); Phosphatidylglycerophosphatase and protein-tyrosine phosphatase 1 (PTPMT1, Q8WUK0); 1-acyl-sn-glycerol-3-phosphate acyltransferase epsilon (AGPAT5, Q9NUQ2)

Metabolites
Anteisotridecanoyl-CoA; CDP-DG(a-13:0/i-18:0); CDP-DG(i-14:0/i-16:0); CL(a-13:0/i-18:0/i-14:0/i-16:0); Coenzyme A; Cytidine monophosphate; Cytidine triphosphate; Dihydroxyacetone phosphate; Glycerol 3-phosphate; Hydrogen Ion; Isooctadecanoyl-CoA; LPA(a-13:0/0:0); NAD; NADH; PA(a-13:0/i-18:0); PG(a-13:0/i-18:0); PGP(a-13:0/i-18:0); Phosphate; Pyrophosphate; Water

References
PMID 16678169, PMID 21173190, PMID 22409430, PMID 18238778, PMID 16460752, PMID 24549054, PMID 7772607, PMID 14702039, PMID 17974005